Lactobacillus curvatus JCM 1096 = DSM 20019 (Tjmoutinho/Lactobacillus): Pyruvate metabolism
Organism: Latilactobacillus curvatus JCM 1096 = DSM 20019
7 reactions and 16 genes.
The model file names no subsystems; reactions are grouped by the subsystem or pathway that their identifiers have in BiGG, VMH, KEGG or MetaCyc, so a group may be only a fragment of its pathway.

1. (R)-Lactate:ferricytochrome-c 2-oxidoreductase (rxn00146_c), EC 1.1.2.4
   2 Cytochrome c3+ + D-Lactate <-> Pyruvate + 2 H+ + 2 Cytochrome c2+  (cytosol)
   Genes: 1293592_._4_._peg_._1544

2. Pyruvate:oxygen 2-oxidoreductase (phosphorylating) (rxn00152_c), EC 1.2.3.3
   O2 + Phosphate + Pyruvate + H+ -> CO2 + H2O2 + Acetylphosphate  (cytosol)
   Genes: 1293592_._4_._peg_._1604 or 1293592_._4_._peg_._1605 or 1293592_._4_._peg_._1606 or 1293592_._4_._peg_._482 or 1293592_._4_._peg_._483

3. (R)-Lactate:NAD+ oxidoreductase (rxn00500_c), EC 1.1.1.28
   NAD + D-Lactate <-> NADH + Pyruvate + H+  (cytosol)
   Genes: 1293592_._4_._peg_._1544 or 1293592_._4_._peg_._1544

4. (S)-Lactate:ferricytochrome-c 2-oxidoreductase (rxn00145_c), EC 1.1.2.3
   2 Cytochrome c3+ + L-Lactate <-> Pyruvate + 2 H+ + 2 Cytochrome c2+  (cytosol)
   Genes: 1293592_._4_._peg_._1661 or 1293592_._4_._peg_._1662

5. Acetyl-CoA:formate C-acetyltransferase (rxn00157_c), EC 2.3.1.54
   Acetyl-CoA + Formate <-> CoA + Pyruvate  (cytosol)
   Genes: (1293592_._4_._peg_._2127 or 1293592_._4_._peg_._2128) or (1293592_._4_._peg_._2129 or 1293592_._4_._peg_._2130)

6. oxaloacetate carboxy-lyase (pyruvate-forming) (rxn00162_c), EC 1.1.1.38, 1.1.1.40, 4.1.1.112
   Oxaloacetate + H+ -> CO2 + Pyruvate  (cytosol)
   Genes: 1293592_._4_._peg_._2060 or 1293592_._4_._peg_._2061

7. (S)-malate:NAD+ oxidoreductase (decarboxylating) (rxn00159_c), EC 1.1.1.38, 1.1.1.39
   NAD + L-Malate -> NADH + CO2 + Pyruvate  (cytosol)
   Genes: 1293592_._4_._peg_._2337 or 1293592_._4_._peg_._2338

Genes: 1293592_._4_._peg_._1604, 1293592_._4_._peg_._1605, 1293592_._4_._peg_._1606, 1293592_._4_._peg_._482, 1293592_._4_._peg_._483, 1293592_._4_._peg_._1544, 1293592_._4_._peg_._2060, 1293592_._4_._peg_._2061, 1293592_._4_._peg_._1661, 1293592_._4_._peg_._1662, 1293592_._4_._peg_._2337, 1293592_._4_._peg_._2338, 1293592_._4_._peg_._2127, 1293592_._4_._peg_._2128, 1293592_._4_._peg_._2129, 1293592_._4_._peg_._2130